Biosynthesis of secondary metabolites - Sphingomonas paucimobilis (part 3 of 3)
KEGG pathway spau01110
Organism: Sphingomonas paucimobilis (Prokaryotes > Bacteria > Alphaproteobacteria > Sphingomonas)
The steps and any description are KEGG's general ones. This genome's genes are matched to them by orthology.

Further reactions
ADP <=> ATP. ATP + NDP <=> ADP + Nucleoside triphosphate (R00331, EC 2.7.4.6). Catalysed by nucleoside-diphosphate kinase: DRN02_003545.
L-Glutamate 5-semialdehyde <=> L-Glutamyl 5-phosphate. L-Glutamate 5-semialdehyde + Orthophosphate + NADP+ <=> L-Glutamyl 5-phosphate + NADPH + H+ (R03313, EC 1.2.1.41). Catalysed by glutamate-5-semialdehyde dehydrogenase: DRN02_009950.
N-Acetyl-L-glutamate 5-semialdehyde <=> N-Acetyl-L-glutamate 5-phosphate. N-Acetyl-L-glutamate 5-semialdehyde + Orthophosphate + NADP+ <=> N-Acetyl-L-glutamate 5-phosphate + NADPH + H+ (R03443, EC 1.2.1.38). Catalysed by N-acetyl-gamma-glutamyl-phosphate reductase: argC (DRN02_001890).
L-Ornithine <=> Putrescine. L-Ornithine <=> Putrescine + CO2 (R00670, EC 4.1.1.17). Catalysed by ornithine decarboxylase: DRN02_006615.
sn-Glycerol 3-phosphate <=> Glycerone phosphate. sn-Glycerol 3-phosphate + NAD+ <=> Glycerone phosphate + NADH + H+ (R00842, EC 1.1.1.94). Catalysed by glycerol-3-phosphate dehydrogenase (NAD(P)+): DRN02_013275.
sn-Glycerol 3-phosphate <=> Glycerone phosphate. sn-Glycerol 3-phosphate + NADP+ <=> Glycerone phosphate + NADPH + H+ (R00844, EC 1.1.1.94). Catalysed by glycerol-3-phosphate dehydrogenase (NAD(P)+): DRN02_013275.
sn-Glycerol 3-phosphate <=> 1-Acyl-sn-glycerol 3-phosphate. Acyl phosphate + sn-Glycerol 3-phosphate <=> 1-Acyl-sn-glycerol 3-phosphate + Orthophosphate (R12241, EC 2.3.1.275). Catalysed by acyl phosphate:glycerol-3-phosphate acyltransferase: plsY (DRN02_011485).
D-Ribulose 5-phosphate <=> D-Xylulose 5-phosphate (R01529, EC 5.1.3.1). Catalysed by ribulose-phosphate 3-epimerase: DRN02_012735.
2-Polyprenyl-6-methoxyphenol <=> 2-Polyprenyl-6-methoxy-1,4-benzoquinone. 2-Polyprenyl-6-methoxyphenol + Oxygen <=> 2-Polyprenyl-6-methoxy-1,4-benzoquinone + H2O (R08773, EC 1.14.13.-). Catalysed by 2-octaprenyl-6-methoxyphenol hydroxylase: DRN02_013320.
2-Polyprenyl-6-methoxy-1,4-benzoquinone <=> 2-Polyprenyl-3-methyl-6-methoxy-1,4-benzoquinone. 2-Polyprenyl-6-methoxy-1,4-benzoquinone + S-Adenosyl-L-methionine <=> 2-Polyprenyl-3-methyl-6-methoxy-1,4-benzoquinone + S-Adenosyl-L-homocysteine (R08774). Catalysed by demethylmenaquinone methyltransferase / 2-methoxy-6-polyprenyl-1,4-benzoquinol methylase: DRN02_018735.
2-Polyprenyl-3-methyl-6-methoxy-1,4-benzoquinone <=> 2-Polyprenyl-3-methyl-5-hydroxy-6-methoxy-1,4-benzoquinone. 2-Polyprenyl-3-methyl-6-methoxy-1,4-benzoquinone + Reduced acceptor + Oxygen <=> 2-Polyprenyl-3-methyl-5-hydroxy-6-methoxy-1,4-benzoquinone + Acceptor + H2O (R08775, EC 1.14.13.-). Catalysed by 3-demethoxyubiquinol 3-hydroxylase: DRN02_009915.
D-Fructose 1,6-bisphosphate <=> Glycerone phosphate + D-Glyceraldehyde 3-phosphate (R01068, EC 4.1.2.13). Catalysed by fructose-bisphosphate aldolase, class I: DRN02_005855.
D-Glyceraldehyde 3-phosphate <=> Glycerone phosphate (R01015, EC 5.3.1.1). Catalysed by triosephosphate isomerase (TIM): DRN02_005630.
D-Glyceraldehyde 3-phosphate <=> 3-Phospho-D-glyceroyl phosphate. D-Glyceraldehyde 3-phosphate + Orthophosphate + NAD+ <=> 3-Phospho-D-glyceroyl phosphate + NADH + H+ (R01061, EC 1.2.1.12). Catalysed by glyceraldehyde 3-phosphate dehydrogenase (phosphorylating): gap (DRN02_005885).
D-Glyceraldehyde 3-phosphate + D-Fructose 6-phosphate <=> D-Erythrose 4-phosphate + D-Xylulose 5-phosphate. D-Fructose 6-phosphate + D-Glyceraldehyde 3-phosphate <=> D-Erythrose 4-phosphate + D-Xylulose 5-phosphate (R01067, EC 2.2.1.1). Catalysed by transketolase: tkt (DRN02_008405).
D-Glyceraldehyde 3-phosphate + Sedoheptulose 7-phosphate <=> D-Xylulose 5-phosphate + D-Ribose 5-phosphate. Sedoheptulose 7-phosphate + D-Glyceraldehyde 3-phosphate <=> D-Ribose 5-phosphate + D-Xylulose 5-phosphate (R01641, EC 2.2.1.1). Catalysed by transketolase: tkt.
D-Ribose 5-phosphate <=> 5-Phospho-alpha-D-ribose 1-diphosphate. ATP + D-Ribose 5-phosphate <=> AMP + 5-Phospho-alpha-D-ribose 1-diphosphate (R01049, EC 2.7.6.1). Catalysed by ribose-phosphate pyrophosphokinase: DRN02_013355.
D-Ribose 5-phosphate <=> D-Ribulose 5-phosphate (R01056, EC 5.3.1.6). Catalysed by ribose 5-phosphate isomerase A: rpiA (DRN02_008410); ribose 5-phosphate isomerase B: rpiB (DRN02_011460).
D-Glyceraldehyde 3-phosphate + Sedoheptulose 7-phosphate <=> D-Erythrose 4-phosphate + D-Fructose 6-phosphate. Sedoheptulose 7-phosphate + D-Glyceraldehyde 3-phosphate <=> D-Erythrose 4-phosphate + D-Fructose 6-phosphate (R08575, EC 2.2.1.2). Catalysed by transaldolase: tal (DRN02_008400).
D-Fructose 6-phosphate <=> D-Fructose 1,6-bisphosphate. D-Fructose 1,6-bisphosphate + H2O <=> D-Fructose 6-phosphate + Orthophosphate (R00762, EC 3.1.3.11). Catalysed by fructose-1,6-bisphosphatase I: DRN02_017170, DRN02_018105; fructose-1,6-bisphosphatase II / sedoheptulose-1,7-bisphosphatase: glpX (DRN02_010530).
2-Oxoadipate <=> Glutaryl-CoA. 2-Oxoadipate + CoA + NAD+ <=> Glutaryl-CoA + CO2 + NADH + H+ (R01933, EC 1.2.1.-). Catalysed by dihydrolipoyl dehydrogenase: lpdA; 2-oxoglutarate dehydrogenase E2 component (dihydrolipoamide succinyltransferase): odhB.
Glutaryl-CoA <=> Crotonoyl-CoA. Glutaryl-CoA + Electron-transferring flavoprotein <=> Crotonoyl-CoA + Reduced electron-transferring flavoprotein + CO2 (R02488, EC 1.3.8.6). Catalysed by glutaryl-CoA dehydrogenase: DRN02_001050.
Indole <=> L-Tryptophan. L-Serine + Indole <=> L-Tryptophan + H2O (R00674, EC 4.2.1.20). Catalysed by tryptophan synthase alpha chain: DRN02_003265, DRN02_004625; tryptophan synthase beta chain: trpB.
Agmatine <=> N-Carbamoylputrescine. Agmatine + H2O <=> N-Carbamoylputrescine + Ammonia (R01416, EC 3.5.3.12). Catalysed by agmatine deiminase: DRN02_011390.
Propanoyl-CoA <=> (S)-Methylmalonyl-CoA. ATP + Propanoyl-CoA + HCO3- <=> ADP + Orthophosphate + (S)-Methylmalonyl-CoA (R01859, EC 6.4.1.3). Catalysed by propionyl-CoA carboxylase alpha subunit: DRN02_016150; propionyl-CoA carboxylase beta subunit: DRN02_016120.
Prephenate <=> 3-(4-Hydroxyphenyl)pyruvate. Prephenate + NAD+ <=> 3-(4-Hydroxyphenyl)pyruvate + CO2 + NADH + H+ (R01728, EC 1.3.1.12). Catalysed by cyclohexadieny/prephenate dehydrogenase: DRN02_013040.
Isocitrate <=> Oxalosuccinate. Isocitrate + NADP+ <=> Oxalosuccinate + NADPH + H+ (R01899, EC 1.1.1.42). Catalysed by isocitrate dehydrogenase: DRN02_004900.
Oxalosuccinate <=> 2-Oxoglutarate. Oxalosuccinate <=> 2-Oxoglutarate + CO2 (R00268, EC 1.1.1.42). Catalysed by isocitrate dehydrogenase: DRN02_004900.
(S)-Malate <=> Oxaloacetate. (S)-Malate + Quinone <=> Oxaloacetate + Hydroquinone (R00361, EC 1.1.5.4). Catalysed by malate dehydrogenase (quinone): mqo (DRN02_007160).
(S)-Malate <=> Fumarate. (S)-Malate <=> Fumarate + H2O (R01082, EC 4.2.1.2). Catalysed by fumarate hydratase, class I: DRN02_010205; fumarate hydratase, class II: fumC (DRN02_008875).
D-Glucose 1-phosphate <=> alpha-D-Glucose 6-phosphate (R00959, EC 5.4.2.2). Catalysed by phosphoglucomutase: DRN02_009745.
alpha-D-Glucose 6-phosphate <=> beta-D-Glucose 6-phosphate (R02739, EC 5.3.1.9). Catalysed by glucose-6-phosphate isomerase: DRN02_009505.
beta-D-Glucose 6-phosphate <=> D-Glucono-1,5-lactone 6-phosphate. beta-D-Glucose 6-phosphate + NADP+ <=> D-Glucono-1,5-lactone 6-phosphate + NADPH + H+ (R02736, EC 1.1.1.363, 1.1.1.49). Catalysed by glucose-6-phosphate 1-dehydrogenase: zwf (DRN02_001885).
D-Glucono-1,5-lactone 6-phosphate <=> 6-Phospho-D-gluconate. D-Glucono-1,5-lactone 6-phosphate + H2O <=> 6-Phospho-D-gluconate (R02035, EC 3.1.1.31). Catalysed by 6-phosphogluconolactonase: pgl (DRN02_001880); 6-phosphogluconolactonase: DRN02_010130.
6-Phospho-D-gluconate <=> D-Ribulose 5-phosphate. 6-Phospho-D-gluconate + NADP+ <=> D-Ribulose 5-phosphate + CO2 + NADPH + H+ (R01528, EC 1.1.1.44). Catalysed by 6-phosphogluconate dehydrogenase: gnd (DRN02_008395).
6-Phospho-D-gluconate <=> D-Ribulose 5-phosphate. 6-Phospho-D-gluconate + NAD+ <=> D-Ribulose 5-phosphate + CO2 + NADH + H+ (R10221, EC 1.1.1.343). Catalysed by 6-phosphogluconate dehydrogenase: gnd.
beta-D-Glucose 6-phosphate <=> D-Glucono-1,5-lactone 6-phosphate. beta-D-Glucose 6-phosphate + NAD+ <=> D-Glucono-1,5-lactone 6-phosphate + NADH + H+ (R10907, EC 1.1.1.363). Catalysed by glucose-6-phosphate 1-dehydrogenase: zwf.
alpha-D-Glucose 6-phosphate <=> beta-D-Fructose 6-phosphate (R02740, EC 5.3.1.9). Catalysed by glucose-6-phosphate isomerase: DRN02_009505.
alpha-D-Glucose 6-phosphate <=> D-Fructose 6-phosphate (R13199, EC 5.3.1.9). Catalysed by glucose-6-phosphate isomerase: DRN02_009505.
D-Glucose 1-phosphate <=> D-Glucose 6-phosphate (R08639, EC 5.4.2.2). Catalysed by phosphoglucomutase: DRN02_009745.
D-Glucose 6-phosphate <=> D-Glucose. ATP + D-Glucose <=> ADP + D-Glucose 6-phosphate (R00299, EC 2.7.1.2). Catalysed by glucokinase: glk (DRN02_001870).
D-Glucose <=> D-Glucono-1,5-lactone. D-Glucose + Ubiquinone <=> D-Glucono-1,5-lactone + Ubiquinol (R06620, EC 1.1.5.2). Catalysed by quinoprotein glucose dehydrogenase: DRN02_013465.
D-Glucose 6-phosphate <=> D-Fructose 6-phosphate (R00771, EC 5.3.1.9). Catalysed by glucose-6-phosphate isomerase: DRN02_009505.
1D-myo-Inositol 3-phosphate <=> myo-Inositol. 1D-myo-Inositol 3-phosphate + H2O <=> myo-Inositol + Orthophosphate (R01187, EC 3.1.3.25). Catalysed by myo-inositol-1(or 4)-monophosphatase: DRN02_005830, DRN02_009630.
Starch <=> D-Glucose 1-phosphate. Starch + Orthophosphate <=> Amylose + D-Glucose 1-phosphate (R02111, EC 2.4.1.1). Catalysed by glycogen phosphorylase: DRN02_009725; 4-alpha-glucanotransferase: malQ (DRN02_003070).
alpha,alpha-Trehalose <=> D-Glucose. alpha,alpha-Trehalose + H2O <=> 2 D-Glucose (R00010, EC 3.2.1.28). Catalysed by alpha,alpha-trehalase: treF (DRN02_016050).
L-Homoserine <=> O-Succinyl-L-homoserine. Succinyl-CoA + L-Homoserine <=> CoA + O-Succinyl-L-homoserine (R01777, EC 2.3.1.46). Catalysed by homoserine O-acetyltransferase/O-succinyltransferase: DRN02_013030.
Succinate <=> Succinyl-CoA. ATP + Succinate + CoA <=> ADP + Orthophosphate + Succinyl-CoA (R00405, EC 6.2.1.5). Catalysed by succinyl-CoA synthetase alpha subunit: sucD (DRN02_016250); succinyl-CoA synthetase beta subunit: DRN02_013370.
Succinate <=> Fumarate. Quinone + Succinate <=> Hydroquinone + Fumarate (R02164, EC 1.3.5.1). Catalysed by succinate dehydrogenase flavoprotein subunit: DRN02_016090; succinate dehydrogenase iron-sulfur subunit: DRN02_016230; succinate dehydrogenase cytochrome b subunit: sdhC (DRN02_016100); succinate dehydrogenase membrane anchor subunit: sdhD (DRN02_016095).
L-Threonine <=> Glycine. L-Threonine <=> Glycine + Acetaldehyde (R00751, EC 4.1.2.48). Catalysed by threonine aldolase: DRN02_012325, DRN02_014460.
L-Threonine <=> 2-Oxobutanoate. L-Threonine <=> 2-Oxobutanoate + Ammonia (R00996, EC 4.3.1.19). Catalysed by threonine dehydratase: DRN02_006610, DRN02_007085.
Links Echinenone and 3'-Hydroxyechinenone. Echinenone + 2 Reduced ferredoxin + H+ + Oxygen <=> 3'-Hydroxyechinenone + 2 Oxidized ferredoxin + H2O (R07561, EC 1.14.15.24). Catalysed by beta-carotene 3-hydroxylase: DRN02_013365.
Links 3'-Hydroxyechinenone and Adonixanthin. 3'-Hydroxyechinenone + 2 Reduced ferredoxin + H+ + Oxygen <=> Adonixanthin + 2 Oxidized ferredoxin + H2O (R07569, EC 1.14.15.24). Catalysed by beta-carotene 3-hydroxylase: DRN02_013365.
Echinenone <=> 3-Hydroxyechinenone. Echinenone + 2 Reduced ferredoxin + H+ + Oxygen <=> 3-Hydroxyechinenone + 2 Oxidized ferredoxin + H2O (R07562, EC 1.14.15.24). Catalysed by beta-carotene 3-hydroxylase: DRN02_013365.
3-Hydroxyechinenone <=> Adonixanthin. 3-Hydroxyechinenone + 2 Reduced ferredoxin + H+ + Oxygen <=> Adonixanthin + 2 Oxidized ferredoxin + H2O (R07570, EC 1.14.15.24). Catalysed by beta-carotene 3-hydroxylase: DRN02_013365.
Penicillin <=> Penicilloic acid. Penicillin + H2O <=> Penicilloic acid (R06363, EC 3.5.2.6). Catalysed by beta-lactamase class A: DRN02_012710.
Fe-coproporphyrin III <=> Coproporphyrin III. Fe-coproporphyrin III + 2 H+ <=> Coproporphyrin III + Fe2+ (R11329, EC 4.99.1.9). Catalysed by protoporphyrin/coproporphyrin ferrochelatase: DRN02_011865.
Aminofructose 6-phosphate <=> Iminoerythrose 4-phosphate. Aminofructose 6-phosphate + D-Ribose 5-phosphate <=> Iminoerythrose 4-phosphate + Sedoheptulose 7-phosphate (R06590, EC 2.2.1.1). Catalysed by transketolase: tkt.
AMP <=> ADP. ATP + AMP <=> 2 ADP (R00127, EC 2.7.4.3). Catalysed by adenylate kinase: DRN02_009010.
IMP <=> 1-(5'-Phosphoribosyl)-5-formamido-4-imidazolecarboxamide. IMP + H2O <=> 1-(5'-Phosphoribosyl)-5-formamido-4-imidazolecarboxamide (R01127, EC 3.5.4.10). Catalysed by phosphoribosylaminoimidazolecarboxamide formyltransferase / IMP cyclohydrolase: purH (DRN02_012725).
IMP <=> Xanthosine 5'-phosphate. IMP + NAD+ + H2O <=> Xanthosine 5'-phosphate + NADH + H+ (R01130, EC 1.1.1.205). Catalysed by IMP dehydrogenase: guaB (DRN02_003590).
Xanthosine 5'-phosphate <=> Xanthosine. Xanthosine 5'-phosphate + H2O <=> Xanthosine + Orthophosphate (R02719, EC 3.1.3.5). Catalysed by 5'/3'-nucleotidase: surE (DRN02_001655).
L-Asparagine <=> L-Aspartate. L-Asparagine + H2O <=> L-Aspartate + Ammonia (R00485, EC 3.5.1.1). Catalysed by L-asparaginase / beta-aspartyl-peptidase: DRN02_013995.
Sulfate <=> Adenylyl sulfate. ATP + Sulfate <=> Diphosphate + Adenylyl sulfate (R00529, EC 2.7.7.4). Catalysed by bifunctional enzyme CysN/CysC: cysN (DRN02_002260); sulfate adenylyltransferase subunit 2: cysD (DRN02_002265).
L-Asparagine <=> L-Aspartate. ATP + L-Aspartate + L-Glutamine + H2O <=> AMP + Diphosphate + L-Asparagine + L-Glutamate (R00578, EC 6.3.5.4). Catalysed by asparagine synthase (glutamine-hydrolysing): DRN02_006630.
N-Acetylornithine <=> L-Ornithine. N-Acetylornithine + H2O <=> Acetate + L-Ornithine (R00669, EC 3.5.1.16). Catalysed by acetylornithine deacetylase: argE (DRN02_017450).
Ethanol <=> Acetaldehyde. Ethanol + NADP+ <=> Acetaldehyde + NADPH + H+ (R00746, EC 1.1.1.2). Catalysed by alcohol dehydrogenase (NADP+): DRN02_013845.
Ethanol <=> Acetaldehyde. Ethanol + NAD+ <=> Acetaldehyde + NADH + H+ (R00754, EC 1.1.1.1). Catalysed by S-(hydroxymethyl)glutathione dehydrogenase / alcohol dehydrogenase: DRN02_017570; alcohol dehydrogenase, propanol-preferring: adhP (DRN02_000945), adhP (DRN02_002490).
5-Phosphoribosylamine <=> 5-Phospho-alpha-D-ribose 1-diphosphate. 5-Phosphoribosylamine + Diphosphate + L-Glutamate <=> L-Glutamine + 5-Phospho-alpha-D-ribose 1-diphosphate + H2O (R01072, EC 2.4.2.14). Catalysed by amidophosphoribosyltransferase: DRN02_004325.
L-Leucine <=> 4-Methyl-2-oxopentanoate. L-Leucine + H2O + NAD+ <=> 4-Methyl-2-oxopentanoate + Ammonia + NADH + H+ (R01088, EC 1.4.1.9). Catalysed by leucine dehydrogenase: DRN02_009905, DRN02_017880.
L-Leucine <=> 4-Methyl-2-oxopentanoate. L-Leucine + 2-Oxoglutarate <=> 4-Methyl-2-oxopentanoate + L-Glutamate (R01090, EC 2.6.1.42). Catalysed by branched-chain amino acid aminotransferase: DRN02_004050.
alpha-D-Glucose <=> beta-D-Glucose (R01602, EC 5.1.3.3). Catalysed by aldose 1-epimerase: DRN02_015770.
beta-D-Glucose <=> beta-D-Glucose 6-phosphate. ATP + beta-D-Glucose <=> ADP + beta-D-Glucose 6-phosphate (R01600, EC 2.7.1.2). Catalysed by glucokinase: glk.
Apo-[acyl-carrier protein] <=> Acyl-carrier protein. CoA + Apo-[acyl-carrier protein] <=> Adenosine 3',5'-bisphosphate + Acyl-carrier protein (R01625, EC 2.7.8.7). Catalysed by holo-[acyl-carrier protein] synthase: DRN02_013880.
alpha-D-Glucose <=> alpha-D-Glucose 6-phosphate. ATP + alpha-D-Glucose <=> ADP + alpha-D-Glucose 6-phosphate (R01786, EC 2.7.1.2). Catalysed by glucokinase: glk.
N-Acetylornithine <=> N-Acetyl-L-glutamate 5-semialdehyde. N-Acetylornithine + 2-Oxoglutarate <=> N-Acetyl-L-glutamate 5-semialdehyde + L-Glutamate (R02283, EC 2.6.1.11). Catalysed by acetylornithine/N-succinyldiaminopimelate aminotransferase: DRN02_004610, DRN02_016755.
Prunasin <=> Mandelonitrile. Prunasin + H2O <=> Mandelonitrile + D-Glucose (R02558, EC 3.2.1.21). Catalysed by beta-glucosidase: DRN02_002190, DRN02_004145, DRN02_006075, DRN02_015520; beta-glucosidase: DRN02_000470.
(R,R)-Butane-2,3-diol <=> (R)-Acetoin. (R,R)-Butane-2,3-diol + NAD+ <=> (R)-Acetoin + NADH + H+ (R02946, EC 1.1.1.4). Catalysed by (R,R)-butanediol dehydrogenase / meso-butanediol dehydrogenase / diacetyl reductase: DRN02_002520; meso-butanediol dehydrogenase / (S,S)-butanediol dehydrogenase / diacetyl reductase: DRN02_002530.
Prunasin <=> Amygdalin. Prunasin + D-Glucose <=> Amygdalin + H2O (R02985, EC 3.2.1.21). Catalysed by beta-glucosidase: DRN02_002190, DRN02_004145, DRN02_006075, DRN02_015520; beta-glucosidase: DRN02_000470.
(S)-3-Hydroxybutanoyl-CoA <=> Crotonoyl-CoA. (S)-3-Hydroxybutanoyl-CoA <=> Crotonoyl-CoA + H2O (R03026, EC 4.2.1.17). Catalysed by enoyl-CoA hydratase: DRN02_010065.
Links (S)-2-Methylbutanoyl-CoA and CoA. (S)-2-Methylbutanoyl-CoA + Enzyme N6-(dihydrolipoyl)lysine <=> CoA + [Dihydrolipoyllysine-residue (2-methylpropanoyl)transferase] S-(2-methylbutanoyl)dihydrolipoyllysine (R03174, EC 2.3.1.168). Catalysed by 2-oxoisovalerate dehydrogenase E2 component (dihydrolipoyl transacylase): DRN02_015650.
(S,S)-Butane-2,3-diol <=> (S)-Acetoin. (S,S)-Butane-2,3-diol + NAD+ <=> (S)-Acetoin + NADH + H+ (R03707, EC 1.1.1.76). Catalysed by meso-butanediol dehydrogenase / (S,S)-butanediol dehydrogenase / diacetyl reductase: DRN02_002530; meso-butanediol dehydrogenase / (S,S)-butanediol dehydrogenase / diacetyl reductase: DRN02_006100.
5-Phosphoribosylamine <=> 5'-Phosphoribosylglycinamide. ATP + 5-Phosphoribosylamine + Glycine <=> ADP + Orthophosphate + 5'-Phosphoribosylglycinamide (R04144, EC 6.3.4.13). Catalysed by phosphoribosylamine---glycine ligase: purD (DRN02_011795).
5'-Phosphoribosylglycinamide <=> 5'-Phosphoribosyl-N-formylglycinamide. 10-Formyltetrahydrofolate + 5'-Phosphoribosylglycinamide <=> Tetrahydrofolate + 5'-Phosphoribosyl-N-formylglycinamide (R04325, EC 2.1.2.2). Catalysed by phosphoribosylglycinamide formyltransferase 1: DRN02_003525.
5'-Phosphoribosyl-N-formylglycinamide <=> 2-(Formamido)-N1-(5'-phosphoribosyl)acetamidine. ATP + 5'-Phosphoribosyl-N-formylglycinamide + L-Glutamine + H2O <=> ADP + Orthophosphate + 2-(Formamido)-N1-(5'-phosphoribosyl)acetamidine + L-Glutamate (R04463, EC 6.3.5.3). Catalysed by phosphoribosylformylglycinamidine synthase subunit PurS: purS (DRN02_017190); phosphoribosylformylglycinamidine synthase subunit PurQ / glutaminase: purQ; phosphoribosylformylglycinamidine synthase subunit PurL: purL (DRN02_002720).
2-(Formamido)-N1-(5'-phosphoribosyl)acetamidine <=> Aminoimidazole ribotide. ATP + 2-(Formamido)-N1-(5'-phosphoribosyl)acetamidine <=> ADP + Orthophosphate + Aminoimidazole ribotide (R04208, EC 6.3.3.1). Catalysed by phosphoribosylformylglycinamidine cyclo-ligase: DRN02_003520.
Aminoimidazole ribotide <=> 5-Carboxyamino-1-(5-phospho-D-ribosyl)imidazole. ATP + Aminoimidazole ribotide + HCO3- <=> ADP + Orthophosphate + 5-Carboxyamino-1-(5-phospho-D-ribosyl)imidazole (R07404, EC 6.3.4.18). Catalysed by 5-(carboxyamino)imidazole ribonucleotide synthase: DRN02_011720.
5-Carboxyamino-1-(5-phospho-D-ribosyl)imidazole <=> 1-(5-Phospho-D-ribosyl)-5-amino-4-imidazolecarboxylate (R07405, EC 5.4.99.18). Catalysed by 5-(carboxyamino)imidazole ribonucleotide mutase: purE (DRN02_011715).
1-(5-Phospho-D-ribosyl)-5-amino-4-imidazolecarboxylate <=> 1-(5'-Phosphoribosyl)-5-amino-4-(N-succinocarboxamide)-imidazole. ATP + 1-(5-Phospho-D-ribosyl)-5-amino-4-imidazolecarboxylate + L-Aspartate <=> ADP + Orthophosphate + 1-(5'-Phosphoribosyl)-5-amino-4-(N-succinocarboxamide)-imidazole (R04591, EC 6.3.2.6). Catalysed by phosphoribosylaminoimidazole-succinocarboxamide synthase: DRN02_017195.
1-(5'-Phosphoribosyl)-5-amino-4-(N-succinocarboxamide)-imidazole <=> 1-(5'-Phosphoribosyl)-5-amino-4-imidazolecarboxamide. 1-(5'-Phosphoribosyl)-5-amino-4-(N-succinocarboxamide)-imidazole <=> Fumarate + 1-(5'-Phosphoribosyl)-5-amino-4-imidazolecarboxamide (R04559, EC 4.3.2.2). Catalysed by adenylosuccinate lyase: DRN02_008700.
1-(5'-Phosphoribosyl)-5-amino-4-imidazolecarboxamide <=> 1-(5'-Phosphoribosyl)-5-formamido-4-imidazolecarboxamide. 10-Formyltetrahydrofolate + 1-(5'-Phosphoribosyl)-5-amino-4-imidazolecarboxamide <=> Tetrahydrofolate + 1-(5'-Phosphoribosyl)-5-formamido-4-imidazolecarboxamide (R04560, EC 2.1.2.3). Catalysed by phosphoribosylaminoimidazolecarboxamide formyltransferase / IMP cyclohydrolase: purH.
(2S,3S)-3-Hydroxy-2-methylbutanoyl-CoA <=> 2-Methylbut-2-enoyl-CoA. (2S,3S)-3-Hydroxy-2-methylbutanoyl-CoA <=> 2-Methylbut-2-enoyl-CoA + H2O (R04204, EC 4.2.1.17). Catalysed by enoyl-CoA hydratase: DRN02_010065.
2-Octaprenyl-6-methoxy-1,4-benzoquinone <=> 2-Octaprenyl-3-methyl-6-methoxy-1,4-benzoquinone. 2-Octaprenyl-6-methoxy-1,4-benzoquinone + S-Adenosyl-L-methionine <=> 2-Octaprenyl-3-methyl-6-methoxy-1,4-benzoquinone + S-Adenosyl-L-homocysteine (R04990). Catalysed by demethylmenaquinone methyltransferase / 2-methoxy-6-polyprenyl-1,4-benzoquinol methylase: DRN02_018735.
2-Octaprenyl-3-methyl-5-hydroxy-6-methoxy-1,4-benzoquinone <=> Ubiquinone-8. 2-Octaprenyl-3-methyl-5-hydroxy-6-methoxy-1,4-benzoquinone + S-Adenosyl-L-methionine <=> Ubiquinone-8 + S-Adenosyl-L-homocysteine (R05614, EC 2.1.1.64). Catalysed by 2-polyprenyl-6-hydroxyphenyl methylase / 3-demethylubiquinone-9 3-methyltransferase: ubiG.
Lathosterol <=> 7-Dehydrocholesterol. Lathosterol + 2 Ferrocytochrome b5 + Oxygen + 2 H+ <=> 7-Dehydrocholesterol + 2 Ferricytochrome b5 + 2 H2O (R07215, EC 1.14.19.20). Catalysed by Delta7-sterol 5-desaturase: DRN02_014660.
meso-2,3-Butanediol <=> (S)-Acetoin. meso-2,3-Butanediol + NAD+ <=> (S)-Acetoin + NADH + H+ (R10504, EC 1.1.1.-). Catalysed by (R,R)-butanediol dehydrogenase / meso-butanediol dehydrogenase / diacetyl reductase: DRN02_002520.
meso-2,3-Butanediol <=> (R)-Acetoin. meso-2,3-Butanediol + NAD+ <=> (R)-Acetoin + NADH + H+ (R10505, EC 1.1.1.-). Catalysed by meso-butanediol dehydrogenase / (S,S)-butanediol dehydrogenase / diacetyl reductase: DRN02_002530; meso-butanediol dehydrogenase / (S,S)-butanediol dehydrogenase / diacetyl reductase: DRN02_006100.
UDP-glucose <=> D-Glucose 1-phosphate. UTP + D-Glucose 1-phosphate <=> Diphosphate + UDP-glucose (R00289, EC 2.7.7.9). Catalysed by UTP--glucose-1-phosphate uridylyltransferase: galU (DRN02_018695).
UDP-glucose <=> Amylose. UDP-glucose + Amylose <=> UDP + Amylose (R00292, EC 2.4.1.11). Catalysed by glycogen synthase: DRN02_008475.
D-Fructose <=> D-Fructose 6-phosphate. ATP + D-Fructose <=> ADP + D-Fructose 6-phosphate (R00760, EC 2.7.1.4). Catalysed by fructokinase: DRN02_017005.
UDP-glucose <=> Sucrose 6'-phosphate. UDP-glucose + D-Fructose 6-phosphate <=> UDP + Sucrose 6'-phosphate (R00766, EC 2.4.1.14). Catalysed by sucrose-phosphate synthase: DRN02_006105.
Sucrose <=> D-Fructose. Sucrose + H2O <=> D-Fructose + D-Glucose (R00801, EC 3.2.1.20). Catalysed by alpha-glucosidase: DRN02_001625, DRN02_002800, DRN02_005980, DRN02_005985.
UDP-glucose <=> alpha,alpha'-Trehalose 6-phosphate. UDP-glucose + alpha-D-Glucose 6-phosphate <=> UDP + alpha,alpha'-Trehalose 6-phosphate (R02737, EC 2.4.1.15). Catalysed by trehalose 6-phosphate synthase: DRN02_016075.
alpha,alpha'-Trehalose 6-phosphate <=> alpha,alpha-Trehalose. alpha,alpha'-Trehalose 6-phosphate + H2O <=> alpha,alpha-Trehalose + Orthophosphate (R02778, EC 3.1.3.12). Catalysed by trehalose 6-phosphate phosphatase: otsB (DRN02_016085).
(S)-3-Methyl-2-oxopentanoic acid + Enzyme N6-(lipoyl)lysine <=> [Dihydrolipoyllysine-residue (2-methylpropanoyl)transferase] S-(2-methylbutanoyl)dihydrolipoyllysine + CO2 (R04225, EC 1.2.4.4). Catalysed by 2-oxoisovalerate dehydrogenase E1 component subunit alpha: DRN02_015640; 2-oxoisovalerate dehydrogenase E1 component subunit beta: DRN02_015645.
Prephytoene diphosphate <=> all-trans-Phytoene + Diphosphate (R07270, EC 2.5.1.32). Catalysed by 15-cis-phytoene synthase: DRN02_004275, DRN02_014695.
Episterol + 2 Ferrocytochrome b5 + Oxygen + 2 H+ <=> 5,7,24(28)-Ergostatrienol + 2 Ferricytochrome b5 + 2 H2O (R07505). Catalysed by Delta7-sterol 5-desaturase: DRN02_014660.
Enzyme N6-(dihydrolipoyl)lysine + NAD+ <=> Enzyme N6-(lipoyl)lysine + NADH + H+ (R07618, EC 1.8.1.4). Catalysed by dihydrolipoyl dehydrogenase: lpdA.

Other genes on the map
DRN02_008660: pyruvate, phosphate dikinase [K01006; EC 2.7.9.1]
plsX (DRN02_013720): phosphate acyltransferase PlsX [K03621; EC 2.3.1.274]
aguB (DRN02_011375): N-carbamoylputrescine amidase [K12251; EC 3.5.1.53]

Modules complete in this genome
Valine/isoleucine biosynthesis, pyruvate => valine / 2-oxobutanoate => isoleucine (M00019)
Cysteine biosynthesis, serine => cysteine (M00021)
Shikimate pathway, phosphoenolpyruvate + erythrose-4P => chorismate (M00022)
Tryptophan biosynthesis, chorismate => tryptophan (M00023)
Phenylalanine biosynthesis, chorismate => phenylpyruvate => phenylalanine (M00024)
Histidine biosynthesis, PRPP => histidine (M00026)
Tyrosine biosynthesis, chorismate => arogenate => tyrosine (M00040)
Glyoxylate cycle (M00012)
Threonine biosynthesis, aspartate => homoserine => threonine (M00018)
Lycopene biosynthesis, geranylgeranyl-PP => lycopene (M00097)
Trehalose biosynthesis, D-glucose-1P => trehalose (M00565)
Leucine biosynthesis, 2-oxoisovalerate => 2-oxoisocaproate (M00432)
Zeaxanthin biosynthesis, lycopene => beta-carotene => zeaxanthin (M01045)
